Organism: Saccharomyces cerevisiae S288C
Source: YMDB

Reactions of these enzymes among the pathway's metabolites:
1. PA(14:1(11Z)/14:1(9Z)) + Hydrogen Ion + Cytidine triphosphate => Pyrophosphate + CDP-DG(14:1(11Z)/14:1(9Z)); enzyme: Phosphatidate cytidylyltransferase (CDS1), Phosphatidate cytidylyltransferase, mitochondrial (TAM41)
2. CDP-DG(14:1(11Z)/14:1(9Z)) + Glycerol 3-phosphate => PGP(16:0/16:0) + Hydrogen Ion + Cytidine monophosphate; enzyme: CDP-diacylglycerol--glycerol-3-phosphate 3-phosphatidyltransferase (PGS1)
3. PGP(16:0/16:0) + water => phosphate + PG(16:0/16:0); enzyme: Phosphatidylglycerophosphatase GEP4, mitochondrial (GEP4)
4. PG(16:0/16:0) + CDP-DG(20:1(11Z)/22:0) => Cytidine monophosphate + Hydrogen Ion + CL(14:1(11Z)/14:1(9Z)/20:1(11Z)/22:0); enzyme: Cardiolipin synthase (CRD1)
5. CL(14:1(11Z)/14:1(9Z)/20:1(11Z)/22:0) => 1-MLCL(0:0/16:0/16:0/16:0); enzyme: Cld1p (N1P9W4)
6. 2-MLCL(16:0/16:0/16:0/0:0) => CL(14:1(11Z)/14:1(9Z)/20:1(11Z)/22:0); enzyme: Taz1p (N1NWI7)

Proteins:
Probable 1-acyl-sn-glycerol-3-phosphate acyltransferase (SLC1, YDL052C, P33333); Glycerol-3-phosphate O-acyltransferase 1 (GPT1, YBL011W, P32784); Glycerol-3-phosphate O-acyltransferase 2 (GPT2, YKR067W, P36148); Lysophospholipid acyltransferase (ALE1, YOR175C, Q08548); CDP-diacylglycerol--glycerol-3-phosphate 3-phosphatidyltransferase (PGS1, YCL004W, P25578); Phosphatidate cytidylyltransferase (CDS1, YBR029C, P38221); Cardiolipin synthase (CRD1, YDL142C, Q07560); Lipase 5 (TGL5, YOR081C, Q12043); Lipase 4 (TGL4, YKR089C, P36165); Phosphatidylglycerophosphatase GEP4, mitochondrial (GEP4, YHR100C, P38812); Taz1p (N1NWI7); Cld1p (N1P9W4); Mitochondrial distribution and morphology protein 35 (MDM35, YKL053C-A, O60200); Mitochondrial distribution and morphology protein 10 (MDM10, YAL010C, P18409); Maintenance of mitochondrial morphology protein 1 (MMM1, YLL006W, P41800); Mitochondrial distribution and morphology protein 34 (MDM34, YGL219C, P53083); Phosphatidate cytidylyltransferase, mitochondrial (TAM41, YGR046W, P53230); Protein UPS1, mitochondrial (UPS1, YLR193C, Q05776); Lysophosphatidic acid:oleoyl-CoA acyltransferase 1 (LOA1, YPR139C, Q06508); Mitochondrial distribution and morphology protein 12 (MDM12, YOL009C, Q92328)

Metabolites:
Coenzyme A; Glycerol 3-phosphate; Pyrophosphate; LPA(16:0/0:0); Cytidine triphosphate; Palmityl-CoA; Dihydroxyacetone phosphate; Cytidine monophosphate; NADPH; NADP; hexadec-2-enoyl-CoA; palmitoyl-CoA; hydron; water; phosphate; PA(16:0/16:1(9Z)); CL(14:1(11Z)/14:1(9Z)/20:1(11Z)/22:0); 1-MLCL(0:0/16:0/16:0/16:0); 2-MLCL(16:0/16:0/16:0/0:0); CDP-DG(14:1(11Z)/14:1(9Z)); CDP-DG(20:1(11Z)/22:0); PA(14:1(11Z)/14:1(9Z)); PGP(16:0/16:0); PG(16:0/16:0); Glycerone phosphate

Pathway: Cardiolipin Biosynthesis CL(14:1(11Z)/14:1(9Z)/20:1(11Z)/22:0) (PW009671)